Propanoate metabolism in Bordetella pertussis (strain CS)
Subsystem of Path2Models BMID000000141480, a genome-scale metabolic model of Bordetella pertussis (strain CS). It holds 21 reactions and 34 genes.
The model assigns no subsystems; reactions are grouped by the KEGG pathway of their KEGG reaction, so a group may be only a fragment of its pathway. Arrows are two-way because the pipeline did not curate directions.

reaction | equation | compartment | EC | gene rule | PMID
MNXR341_i: Acetyl-CoA:acetyl-CoA C-acetyltransferase | CoA + acetoacetyl-CoA(4-) <-> 2 acetyl-CoA(4-) | intracellular | 2.3.1.16, 2.3.1.9 | BPTD_0327 or BPTD_0437 or BPTD_0486 or BPTD_0675 or BPTD_2027 or BPTD_2066 | -
MNXR3439_i: malonyl-CoA carboxy-lyase (acetyl-CoA-forming) | H(+) + malonyl-CoA(5-) <-> CO(2) + acetyl-CoA(4-) | intracellular | 4.1.1.9 | BPTD_2030 | -
MNXR3607_i: 3-Oxopropanoate:NAD+ oxidoreductase (decarboxylating, CoA-acetylating) | CoA + 3-oxopropanoate + NAD(+) <-> NADH(2-) + CO(2) + acetyl-CoA(4-) | intracellular | 1.2.1.-, 1.2.1.18, 1.2.1.27 | BPTD_1597 or BPTD_2374 | -
MNXR5704_i: 3-Oxopropanoate:NADP+ oxidoreductase (decarboxylating, CoA-acetylating) | CO(2) + acetyl-CoA(4-) + NADPH <-> CoA + 3-oxopropanoate + NADP(+) | intracellular | 1.2.1.-, 1.2.1.18 | BPTD_1597 or BPTD_2374 | -
MNXR738_i: L-Alanine:3-oxopropanoate aminotransferase | 3-oxopropanoate + L-alanine zwitterion <-> beta-alanine zwitterion + pyruvate | intracellular | 2.6.1.18 | BPTD_3119 or BPTD_1947 or BPTD_2257 | -
MNXR32735_i: beta-alanine:2-oxoglutarate aminotransferase | 3-oxopropanoate + L-glutamate <-> beta-alanine zwitterion + 2-oxoglutarate | intracellular | 2.6.1.19, 2.6.1.55 | BPTD_1947 or BPTD_2257 or BPTD_3119 | -
MNXR8994_i: 3-oxopropanoate:NADP+ oxidoreductase (CoA-malonylating) | H(+) + malonyl-CoA(5-) + NADPH <-> CoA + 3-oxopropanoate + NADP(+) | intracellular | 1.2.1.-, 1.2.1.18, 1.2.1.75 | BPTD_1597 or BPTD_2374 | -
MNXR358_i: Acetyl-CoA:carbon-dioxide ligase (ADP-forming) | H(+) + malonyl-CoA(5-) + ADP + phosphate <-> acetyl-CoA(4-) + ATP + bicarbonate | intracellular | 6.4.1.2 | BPTD_0879 or BPTD_0885 or BPTD_1882 or BPTD_2964 or BPTD_2965 or BPTD_3538 | -
MNXR3609_i: (S)-Methylmalonate semialdehyde:NAD+ oxidoreductase (CoA-propanoylating) | CoA + NAD(+) + (S)-methylmalonate semialdehyde <-> NADH(2-) + CO(2) + propionyl-CoA(4-) | intracellular | 1.2.1.27 | BPTD_1597 or BPTD_2374 | -
MNXR15324_i: 3-Oxopropanoate:NAD+ oxidoreductase (decarboxylating, CoA-acetylating) | H(+) + NADH(2-) + (R)-methylmalonyl-CoA(5-) <-> CoA + NAD(+) + (S)-methylmalonate semialdehyde | intracellular | 1.2.1.18 | BPTD_1597 or BPTD_2374 | -
MNXR96_i: 2-Hydroxybutyrate:NAD+ oxidoreductase | H(+) + NADH(2-) + 2-oxobutanoate <-> 2-hydroxybutyrate + NAD(+) | intracellular | 1.1.1.27 | BPTD_0374 | -
MNXR4501_i: propanoyl-CoA:phosphate propanoyltransferase | CoA + propanoyl phosphate <-> propionyl-CoA(4-) + phosphate | intracellular | 2.3.1.8, 2.3.1.n10 | BPTD_0999 | -
MNXR5630_i: Propionyladenylate:CoA propionyltransferase | H(+) + AMP + propionyl-CoA(4-) <-> CoA + propanoyl-AMP(1-) | intracellular | 6.2.1.1, 6.2.1.17 | BPTD_2334 or BPTD_2366 or BPTD_2841 | -
MNXR5887_i: ATP:propanoate adenylyltransferase | H(+) + ATP + propionate <-> diphosphate(3-) + propanoyl-AMP(1-) | intracellular | 2.8.3.1, 6.2.1.1, 6.2.1.17 | BPTD_2334 or BPTD_2366 or BPTD_2841 | -
MNXR3444_i: propanoyl-CoA:oxaloacetate C-propanoyltransferase (thioester-hydrolysing, 1-carboxyethyl-forming) | H2O + oxaloacetate + propionyl-CoA(4-) <-> H(+) + (2R,3S)-2-methylcitrate + CoA | intracellular | 2.3.3.5, 4.1.3.31 | BPTD_2325 | -
MNXR3440_i: 2-Hydroxybutane-1,2,3-tricarboxylate hydro-lyase | (2R,3S)-2-methylcitrate <-> (Z)-but-2-ene-1,2,3-tricarboxylate + H2O | intracellular | 4.2.1.79 | BPTD_2328 | -
MNXR3548_i: (2S,3R)-3-Hydroxybutane-1,2,3-tricarboxylate hydro-lyase | (2S,3R)-3-hydroxybutane-1,2,3-tricarboxylate <-> (Z)-but-2-ene-1,2,3-tricarboxylate + H2O | intracellular | 4.2.1.99 | BPTD_1991 | -
MNXR4458_i: 3-Hydroxypropionyl-CoA hydro-lyase | H2O + acryloyl-CoA(4-) <-> 3-hydroxypropanoyl-CoA(4-) | intracellular | 4.2.1.116, 4.2.1.17 | BPTD_0028 or BPTD_0143 or BPTD_3159 or BPTD_3236 or BPTD_3261 | -
MNXR4375_i: ATP:propanoate phosphotransferase | ATP + propionate <-> propanoyl phosphate + ADP | intracellular | 2.7.2.1, 2.7.2.15 | BPTD_0998 | -
MNXR4958_i: Succinate:CoA ligase (ADP-forming) | ADP + phosphate + succinyl-CoA(5-) <-> CoA + succinate(2-) + ATP | intracellular | 6.2.1.4, 6.2.1.5 | BPTD_2500 or BPTD_2501 | -
MNXR55927_i: Succinate:CoA ligase (GDP-forming) | H(+) + CoA + succinate(2-) + GTP <-> GDP(2-) + phosphate + succinyl-CoA(5-) | intracellular | 6.2.1.4 | BPTD_2500 or BPTD_2501 | -